One subsystem of BV (cumbof/muODE), a genome-scale metabolic model of an organism or community that the file does not name: 6 reactions and 4 genes.

1. ATP:nicotinamide-nucleotide adenylyltransferase, EC 2.7.7.18
   ATP + Nicotinamide ribonucleotide <=> NAD + PPi  (cytosol)
   Genes: CP000139_1_1671

2. glycerone phosphate:iminosuccinate alkyltransferase (cyclizing), EC 2.5.1.72
   Iminoaspartate + Glycerone-phosphate => 2 H2O + Phosphate + Quinolinate  (cytosol)
   Genes: CP000139_1_1162

3. Nicotinate-nucleotide:pyrophosphate phosphoribosyltransferase (carboxylating), EC 2.4.2.19
   H+ + PRPP + Quinolinate => CO2 + PPi + Nicotinate ribonucleotide  (cytosol)
   Genes: CP000139_1_2393

4. ATP:nicotinamide-nucleotide adenylyltransferase, EC 2.7.7.18
   ATP + Nicotinate ribonucleotide <=> PPi + Deamido-NAD  (cytosol)
   Genes: CP000139_1_1671

5. deamido-NAD+:ammonia ligase (AMP-forming), EC 6.3.5.1
   ATP + NH3 + Deamido-NAD => 2 H+ + AMP + NAD + PPi  (cytosol)
   Genes: CP000139_1_2383

6. Deamido-NAD+:L-glutamine amido-ligase (AMP-forming), EC 6.3.5.1
   H2O + ATP + L-Glutamine + Deamido-NAD => 2 H+ + AMP + NAD + L-Glutamate + PPi  (cytosol)
   Genes: CP000139_1_2383

Genes: CP000139_1_1671, CP000139_1_2383, CP000139_1_2393, CP000139_1_1162

Subsystem: NAD de novo biosynthesis IV (anaerobic)